type I lipoteichoic acid biosynthesis (S. aureus) in an organism or community that the file does not name
Subsystem of Generated by homology with MetaCyc database (JunGeng/Microbiota-D3), a genome-scale metabolic model of an organism or community that the file does not name. It holds 3 reactions and 3 genes.

1. diacylglycerol kinase, EC 2.7.1.107
   ATP + 1,2-Diacyl-sn-glycerol => ADP + 1-acyl-2-hexadecenoyl-sn-glycero-3-phosphate + H+  (system)
   Genes: WP_003499995.1

2. undecaprenyl phosphate-N-acetyl-alpha-D-glucosamine transferase
   di-trans,octa-cis-undecaprenyl phosphate + UDP-N-acetyl-alpha-D-glucosamine => N-acetyl-alpha-D-glucosaminyl-phospho-ditrans,octacis-undecaprenol + UDP  (system)
   Genes: WP_003497559.1

3. CDP-diacylglycerol glycerol-3-phosphate 3-phosphatidyltransferase;phosphatidylglycerophosphate synthase;CDP-diacylglycerol--glycerol-3-phosphate 3-phosphatidyltransferase;phosphatidylglycerolphosphate synthase, EC 2.7.8.5
   CDP-DAG + sn-glycerol 3-phosphate => CMP + 1-(3-sn-phosphatidyl)-sn-glycerol 3-phosphate + H+  (system)
   Genes: WP_003504158.1